ROS detoxification in Enterococcus faecalis TX0104
Subsystem of AGORA2 Enterococcus faecalis TX0104, a genome-scale metabolic model of Enterococcus faecalis TX0104, version 2.01. It holds 3 reactions and 4 genes.

reaction | equation | compartment | EC | gene rule | PMID
Superoxide Dismutase | 2 H+ + 2 superoxide → Hydrogen peroxide + O2 | cytosol | 1.15.1.1 | 491074.3.peg.2473 | -
hydrogen peroxide reductase (thioredoxin) | Hydrogen peroxide + Reduced thioredoxin → 2 H2O + Oxidized thioredoxin | cytosol | 1.11.1.7 | 491074.3.peg.101 or 491074.3.peg.1253 | -
Hydrogen-Peroxide:Hydrogen-Peroxide Oxidoreductase Ec:1.11.1.6 | 2 Hydrogen peroxide → 2 H2O + O2 | cytosol | 1.11.1.6 | 491074.3.peg.216 | -

Genes: 491074.3.peg.2473, 491074.3.peg.101, 491074.3.peg.1253, 491074.3.peg.216